output_orthofinder_from_UTI89 (PaulineGHG/aucomana): pyruvate fermentation to hexanol (engineered)
Organism: an organism or community that the file does not name
6 reactions and 8 genes.

reaction | equation | compartment | EC | gene rule | PMID
PYRUFLAVREDUCT-RXN: putative electron transport protein YccM | 2 an oxidized ferredoxin [iron-sulfur] cluster + pyruvate + CoA ⇌ acetyl-CoA + CO2 + 2 a reduced ferredoxin [iron-sulfur] cluster + H+ | cytosol | - | LF82_2692 | -
ACETYL-COA-ACETYLTRANSFER-RXN: acetyl-CoA acetyltransferase | 2 acetyl-CoA ⇌ CoA + acetoacetyl-CoA | cytosol | - | (LF82_3647) or (LF82_0186) or (LF82_0613) or (LF82_0618) | -
RXN-11662: putative enzyme | (S)-3-hydroxybutanoyl-CoA + NAD+ ⇌ acetoacetyl-CoA + NADH + H+ | cytosol | - | (LF82_0619) or (LF82_0614) | -
RXN-12565: acetyl-CoA acetyltransferase | butanoyl-CoA + acetyl-CoA ⇌ 3-oxohexanoyl-CoA + CoA | cytosol | - | (LF82_3647) or (LF82_0186) or (LF82_0613) or (LF82_0618) | -
RXN-12570: putative enzyme | (S)-3-hydroxyhexanoyl-CoA + NAD+ ⇌ 3-oxohexanoyl-CoA + NADH + H+ | cytosol | - | (LF82_0619) or (LF82_0614) | -
RXN-11667: (S)-3-hydroxybutanoyl-CoA dehydrogenase | (S)-3-hydroxybutanoyl-CoA ⇌ H2O + crotonyl-CoA | cytosol | - | LF82_709 | -

Genes: LF82_3647, LF82_0186, LF82_0613, LF82_0618, LF82_2692, LF82_0619, LF82_0614, LF82_709